One subsystem of The Consensus Genome-Scale Metabolic Model of Yeast (hongzhonglu/digital_cell_course), a genome-scale metabolic model of Saccharomyces cerevisiae S288C: 3 reactions and 2 genes.

reaction | equation | compartment | EC | gene rule | PMID
itaconate-CoA ligase (ADP-forming) | ATP + coenzyme A + itaconate <-> ADP + itaconyl-CoA + phosphate | mitochondrion | 6.2.1.5 | LSC2 and LSC1 | 9874242
spontaneous cis-aconitate(3-) to trans-aconitate | cis-aconitate <-> trans-aconitate | mitochondrion | - | - | 11329290
spontaneous cis-aconitate(3-) to trans-aconitate | cis-aconitate <-> trans-aconitate | cytoplasm | - | - | 11329290

Genes: LSC2, LSC1

Subsystem: C5-branched dibasic acid metabolism